D-Glutamine and D-glutamate metabolism in Blattabacterium sp. (Mastotermes darwiniensis) str. MADAR
Subsystem of Path2Models BMID000000141697, a genome-scale metabolic model of Blattabacterium sp. (Mastotermes darwiniensis) str. MADAR. It holds 5 reactions and 5 genes.
The model assigns no subsystems; reactions are grouped by the KEGG pathway of their KEGG reaction, so a group may be only a fragment of its pathway. Arrows are two-way because the pipeline did not curate directions.

reaction | equation | compartment | EC | gene rule | PMID
MNXR32818_i: L-glutamate:NAD+ oxidoreductase (deaminating) | H2O + NAD(+) + L-glutamate <=> H(+) + NADH(2-) + NH4(+) + 2-oxoglutarate | intracellular | 1.4.1.2, 1.4.1.3, 1.4.1.4 | MADAR_491 or MADAR_088 | -
MNXR33333_i: L-Glutamate:NADP+ oxidoreductase (deaminating) | H2O + NADP(+) + L-glutamate <=> H(+) + NH4(+) + 2-oxoglutarate + NADPH | intracellular | 1.4.1.13, 1.4.1.2, 1.4.1.3, 1.4.1.4 | MADAR_491 or MADAR_088 | -
MNXR5205_i: UDP-N-acetylmuramoyl-L-alanine:D-glutamate ligase(ADP-forming) | H(+) + ADP + phosphate + UDP-N-acetylmuramoyl-L-alanyl-D-glutamate(4-) <=> UDP-N-acetylmuramoyl-L-alaninate(3-) + ATP + D-glutamate | intracellular | 6.3.2.9 | MADAR_119 | -
MNXR31606_i: glutamate racemase | L-glutamate <=> D-glutamate | intracellular | 5.1.1.3 | MADAR_141 | -
MNXR55986_i: UDP-N-acetylmuramate:L-alanine ligase (ADP-forming) | H(+) + UDP-N-acetylmuramoyl-L-alaninate(3-) + ADP + phosphate <=> ATP + L-alanine zwitterion + UDP-N-acetyl-alpha-D-muramate | intracellular | 6.3.2.8 | MADAR_116 | -

Genes: MADAR_491, MADAR_088, MADAR_116, MADAR_119, MADAR_141